Glycine and Serine Metabolism in an organism or community that the file does not name
Subsystem of Ecoli_WT_Glc_fromJson (lasillje/MSC-Thermo), a genome-scale metabolic model of an organism or community that the file does not name. It holds 3 reactions.
The model file names no subsystems; reactions are grouped by the subsystem or pathway that their identifiers have in BiGG, VMH, KEGG or MetaCyc, so a group may be only a fragment of its pathway.

1. Phosphoglycerate dehydrogenase, EC 1.1.1.95
   3-Phospho-D-glycerate + NAD+ ⇌ 3-Phosphohydroxypyruvate + NADH + H+  (cytosol)

2. Phosphoserine transaminase, EC 2.6.1.52
   3-Phosphohydroxypyruvate + glu-L ⇌ 2-Oxoglutarate + pser-L + 0.217092 H+  (cytosol)

3. L-threonine dehydrogenase, EC 1.1.1.103
   NAD+ + thr-L ⇌ L-2-Amino-3-oxobutanoate + NADH + 1.74526 H+  (cytosol)